One subsystem of AGORA2 Bacillus cereus str Schrouff, a genome-scale metabolic model of Bacillus cereus str Schrouff, version 2.01: 4 reactions and 10 genes.

1. Retinol Dehydrogenase (All-Trans), EC 1.1.1.1, 1.1.1.105
   Nicotinamide adenine dinucleotide + All-trans-Retinol <-> proton + Nicotinamide adenine dinucleotide - reduced + All-trans-Retinal  (cytosol)
   Genes: WP_016078090.1 or IAW_RS13665 or WP_000644526.1 or WP_001158664.1 or IAW_RS11420 or IAW_RS02610 or WP_000901742.1

2. Retinol Isomerase (11-Cis), EC 5.2.1.7
   All-trans-Retinol <-> 11-cis-retinol  (cytosol)
   Genes: WP_001231042.1

3. Long-Chain-Alcohol O-Fatty-Acyltransferase, EC 2.3.1.75, 2.3.1.76, 2.3.1.135
   Palmitoyl-CoA (n-C16:0CoA) + 11-cis-retinol <-> 11-Cis-Retinyl-Palmitate + Coenzyme A  (cytosol)
   Genes: IAW_RS23770 or WP_000067215.1

4. Acyl-CoA:retinol O-acyltransferase
   Acyl coenzyme A + All-trans-Retinol <-> Retinyl Ester + Coenzyme A + proton  (cytosol)
   Genes: IAW_RS23770 or WP_000067215.1

Subsystem: Vitamin A metabolism